# De Novo Triacylglycerol Biosynthesis TG(i-21:0/21:0/i-20:0) (SMP0148290)

Organism: Mus musculus
Category: Metabolite Pathway / Metabolic

## Description
A triglyceride (TG, triacylglycerol, TAG, or triacylglyceride) is an ester derived from glycerol and three fatty acids. Triglycerides are the main constituents of body fat in humans and other animals, as well as vegetable fat. They are also present in the blood to enable the bidirectional transference of adipose fat and blood glucose from the liver, and are a major component of human skin oils. (Wikipedia) De novo biosynthesis of triglycerides is also known as the phosphatidic acid pathway, and it is mainly associated with the liver and adipose tissue. All membrane-localized enzymes are coloured dark green in the image. First, dihydroxyacetone phosphate (or glycerone phosphate) from glycolysis is used by the cytosolic enzyme glycerol-3-phosphate dehydrogenase [NAD(+)] to synthesize sn-glycerol 3-phosphate. Second, the mitochondrial outer membrane enzyme glycerol-3-phosphate acyltransferase esterifies an acyl-group to the sn-1 position of sn-glycerol 3-phosphate to form 1-acyl-sn-glycerol 3-phosphate (lysophosphatidic acid or LPA). The next three steps are localized to the endoplasmic reticulum membrane. The enzyme 1-acyl-sn-glycerol-3-phosphate acyltransferase converts LPA into phosphatidic acid (1,2-diacyl-sn-glycerol 3-phosphate) by esterifying an acyl-group to the sn-2 position of the glycerol backbone. Next, magnesium-dependent phosphatidate phosphatase catalyzes the conversion of phosphatidic acid into diacylglycerol. Last, the enzyme diacylglycerol O-acyltransferase synthesizes triacylglycerol from diacylglycerol and a fatty acyl-CoA.

## Proteins
Glycerol-3-phosphate dehydrogenase [NAD(+)], cytoplasmic (Gpd1, P13707)

## Metabolites
Coenzyme A; DG(i-21:0/21:0/0:0); Dihydroxyacetone phosphate; Glycerol 3-phosphate; Heneicosanoyl-CoA; Hydrogen Ion; Isoeicosanoyl-CoA; Isoheneicosanoyl-CoA; LysoPA(i-21:0/0:0); NAD; NADH; PA(i-21:0/21:0); Phosphate; TG(i-21:0/21:0/i-20:0); Water

## Reactions among these elements
1. Dihydroxyacetone phosphate + NADH => Glycerol 3-phosphate + NAD; catalysed by Glycerol-3-phosphate dehydrogenase [NAD(+)], cytoplasmic (Gpd1)
2. Isoheneicosanoyl-CoA + Glycerol 3-phosphate => Coenzyme A + LysoPA(i-21:0/0:0); catalysed by Glycerol-3-phosphate acyltransferase (Gpam)
3. LysoPA(i-21:0/0:0) + Heneicosanoyl-CoA => Coenzyme A + PA(i-21:0/21:0); catalysed by 1-Acyl-sn-glycerol-3-phosphate acyltransferase
4. PA(i-21:0/21:0) + Water => DG(i-21:0/21:0/0:0) + Phosphate; catalysed by Phosphatidate phosphatase
5. DG(i-21:0/21:0/0:0) + Isoeicosanoyl-CoA => TG(i-21:0/21:0/i-20:0) + Coenzyme A; catalysed by Diacylglycerol O-acyltransferase

## References
PMID 3027100, PMID 3755721, PMID 3015943, PMID 1721057, PMID 16682971, PMID 16141072, PMID 9299423, PMID 14656967, PMID 15367102, PMID 11792863, PMID 11138012, PMID 9789033